176279.9 (emmamglass/PATHGENN): Glycerophospholipid metabolism
Organism: Staphylococcus epidermidis RP62A
16 reactions and 17 genes.
The model file names no subsystems; reactions are grouped by the subsystem or pathway that their identifiers have in BiGG, VMH, KEGG or MetaCyc, so a group may be only a fragment of its pathway.
Gene identifiers with a prefix, such as sau:SA0036, appear to be sequence matches in KEGG and can belong to other species.

1. Glycerophosphodiester phosphodiesterase (Glycerophosphoethanolamine) (rxn29959_c), EC 3.1.4.2, 3.1.4.46
   Glycerophosphoethanolamine + H2O -> Aminoethanol + H+ + Glycerol-3-phosphate  (cytosol)
   Genes: sau:SA0036 or ser:SERP1285 or ser:SERP0547 or ser:SERP0710

2. CTP:sn-glycerol-3-phosphate cytidylyltransferase (rxn00621_c), EC 2.7.7.39
   CTP + Glycerol-3-phosphate <-> CDPglycerol + PPi  (cytosol)
   Genes: ser:SERP0300

3. 1.1.1.8-RXN (rxn37873_c), EC 1.1.1.94
   NAD + Glycerol-3-phosphate <-> NADH + H+ + Glycerone-phosphate  (cytosol)
   Genes: ser:SERP1042

4. Glycerol-3-Phosphate Dehydrogenase (Nad(P)+)-(Nadp) (rxn31786_c), EC 1.1.1.94
   NADP + Glycerol-3-phosphate <-> NADPH + H+ + Glycerone-phosphate  (cytosol)
   Genes: ser:SERP1042

5. RXN-6841 (rxn28327_c), EC 1.1.5.3, 1.1.99.5
   FAD + Glycerol-3-phosphate <-> Glycerone-phosphate + FADH2  (cytosol)
   Genes: ser:SERP0868

6. CDPdiacylglycerol:sn-glycerol-3-phosphate 3-phosphatidyltransferase (rxn06045_c), EC 2.7.8.5
   Glycerol-3-phosphate + CDP-diacylglycerol <-> Phosphatidylglycerophosphate + CMP + H+  (cytosol)
   Genes: ser:SERP0850

7. Phosphatidylglycerophosphate phosphohydrolase (rxn06080_c), EC 3.1.3.27
   H2O + Phosphatidylglycerophosphate <-> Phosphate + Phosphatidylglycerol  (cytosol)
   Genes: pit:PIN17_A0288

8. cardiolipin synthase (rxn07267_c), EC 2.7.8.-
   2 Phosphatidylglycerol <-> Cardiolipin + Glycerol  (cytosol)
   Genes: ser:SERP0885 or sep:SE1687

9. Phosphatidylglycerol cholinephosphohydrolase (rxn06079_c), EC 3.1.4.3
   Phosphatidylglycerol + H2O <-> H+ + Glycerol-3-phosphate + 1,2-Diacyl-sn-glycerol  (cytosol)
   Genes: seps:DP17_1390

10. Geranylgeranyl Diphosphate:Sn-Glyceryl Phosphate Geranylgeranyltransferase (rxn11998_c), EC 2.5.1.41
   Glycerol-3-phosphate + Geranylgeranyl diphosphate -> sn-3-O-(Geranylgeranyl)glycerol 1-phosphate + PPi + H+  (cytosol)
   Genes: afu:AF_0403

11. Phosphatidylethanolamine Ethanolaminephosphohydrolase (rxn06087_c), EC 3.1.4.3
   H2O + Phosphatidylethanolamine <-> Phosphoethanolamine + H+ + 1,2-Diacyl-sn-glycerol  (cytosol)
   Genes: seps:DP17_1390

12. Phosphatidylethanolamine phosphatidohydrolase (rxn06086_c), EC 3.1.4.4
   H2O + Phosphatidylethanolamine <-> H+ + Aminoethanol + 1,2-diacyl-sn-glycerol 3-phosphate  (cytosol)
   Genes: fsi:Flexsi_0525

13. CTP:phosphatidate cytidyltransferase (rxn06043_c), EC 2.7.7.41
   CTP + 1,2-diacyl-sn-glycerol 3-phosphate <-> CDP-diacylglycerol + PPi  (cytosol)
   Genes: ser:SERP0828

14. Phosphatidylcholine phosphatidohydrolase (rxn05963_c), EC 3.1.4.4
   Lecithin + H2O <-> H+ + Choline + 1,2-diacyl-sn-glycerol 3-phosphate  (cytosol)
   Genes: fsi:Flexsi_0525

15. Sn-Glycero-3-Phosphocholine Glycerophosphohydrolase (rxn33398_c), EC 3.1.4.2, 3.1.4.46
   Glycerophosphocholine + H2O -> Choline + H+ + Glycerol-3-phosphate  (cytosol)
   Genes: sau:SA0036 or ser:SERP1285 or ser:SERP0547 or ser:SERP0710

16. Phsophatidyl-L-serine carboxy-lyase (rxn06090_c), EC 4.1.1.65
   ps_BS + H+ <-> Phosphatidylethanolamine + CO2  (cytosol)
   Genes: lwl:FHG68_12300 or tpar:AV541_04870